ecModel (SysBioChalmers/EnzymeConstrained_humanModels): Transport reactions (part 15 of 15)
Organism: Homo sapiens
3328 reactions and 348 genes.

3119. Transport of 1-Linoleoylglycerophosphoethanolamine (Delta 9, 12) (No2) (PELINL_HSABCtNo2)
   2.1786e-06 prot_Q8NB49 [extracellular] + pmet_PELINL_HSABCt [cytosol] -> ADP [cytosol] + H+ [cytosol] + Pi [cytosol] + 1-Linoleoylglycerophosphoethanolamine (Delta 9,12) [extracellular]
   Genes: ATP11C

3120. Transport of 1-Oleoylglycerophosphoethanolamine (Delta 9), Vescicular (PEOLE_HSt1e), EC 3.6.3.1
   1-Oleoylglycerophosphoethanolamine (Delta 9) [extracellular] -> 1-Oleoylglycerophosphoethanolamine (Delta 9) [cytosol]

3121. Transport of 1-Oleoylglycerophosphoethanolamine (Delta 9) (arm) (arm_PEOLE_HSABCt)
   ATP + H2O + 1-Oleoylglycerophosphoethanolamine (Delta 9) -> pmet_PEOLE_HSABCt  (cytosol)
   Genes: ATP11A or ATP11C

3122. Transport of 1-Oleoylglycerophosphoethanolamine (Delta 9) (No1) (PEOLE_HSABCtNo1)
   2.1786e-06 prot_P98196 [extracellular] + pmet_PEOLE_HSABCt [cytosol] -> ADP [cytosol] + H+ [cytosol] + Pi [cytosol] + 1-Oleoylglycerophosphoethanolamine (Delta 9) [extracellular]
   Genes: ATP11A

3123. Transport of 1-Oleoylglycerophosphoethanolamine (Delta 9) (No2) (PEOLE_HSABCtNo2)
   2.1786e-06 prot_Q8NB49 [extracellular] + pmet_PEOLE_HSABCt [cytosol] -> ADP [cytosol] + H+ [cytosol] + Pi [cytosol] + 1-Oleoylglycerophosphoethanolamine (Delta 9) [extracellular]
   Genes: ATP11C

3124. Transport of 1-Palmitoylglycerophosphoethanolamine, Vescicular (PELPALM_HSt1e), EC 3.6.3.1
   1-Palmitoylglycerophosphoethanolamine [extracellular] -> 1-Palmitoylglycerophosphoethanolamine [cytosol]

3125. Transport of 1-Palmitoylglycerophosphoethanolamine (arm) (arm_PELPALM_HSABCt)
   ATP + H2O + 1-Palmitoylglycerophosphoethanolamine -> pmet_PELPALM_HSABCt  (cytosol)
   Genes: ATP11A or ATP11C

3126. Transport of 1-Palmitoylglycerophosphoethanolamine (No1) (PELPALM_HSABCtNo1)
   2.1786e-06 prot_P98196 [extracellular] + pmet_PELPALM_HSABCt [cytosol] -> ADP [cytosol] + H+ [cytosol] + Pi [cytosol] + 1-Palmitoylglycerophosphoethanolamine [extracellular]
   Genes: ATP11A

3127. Transport of 1-Palmitoylglycerophosphoethanolamine (No2) (PELPALM_HSABCtNo2)
   2.1786e-06 prot_Q8NB49 [extracellular] + pmet_PELPALM_HSABCt [cytosol] -> ADP [cytosol] + H+ [cytosol] + Pi [cytosol] + 1-Palmitoylglycerophosphoethanolamine [extracellular]
   Genes: ATP11C

3128. Transport of 1-Stearoylglycerophosphoethanolamine, Vescicular (PESTE_HSt1e), EC 3.6.3.1
   1-Stearoylglycerophosphoethanolamine [extracellular] -> 1-Stearoylglycerophosphoethanolamine [cytosol]

3129. Transport of 1-Stearoylglycerophosphoethanolamine (arm) (arm_PESTE_HSABCt)
   ATP + H2O + 1-Stearoylglycerophosphoethanolamine -> pmet_PESTE_HSABCt  (cytosol)
   Genes: ATP11A or ATP11C

3130. Transport of 1-Stearoylglycerophosphoethanolamine (No1) (PESTE_HSABCtNo1)
   2.1786e-06 prot_P98196 [extracellular] + pmet_PESTE_HSABCt [cytosol] -> ADP [cytosol] + H+ [cytosol] + Pi [cytosol] + 1-Stearoylglycerophosphoethanolamine [extracellular]
   Genes: ATP11A

3131. Transport of 1-Stearoylglycerophosphoethanolamine (No2) (PESTE_HSABCtNo2)
   2.1786e-06 prot_Q8NB49 [extracellular] + pmet_PESTE_HSABCt [cytosol] -> ADP [cytosol] + H+ [cytosol] + Pi [cytosol] + 1-Stearoylglycerophosphoethanolamine [extracellular]
   Genes: ATP11C

3132. Transport of Sphingomyelin (D18:0/24:1), Active Transport (SPHMYLN180241_hs_ATPt), EC 3.6.3.44
   ATP [cytosol] + H2O [cytosol] + Sm (D18:0/24:1), Sphingomyelin [cytosol] -> ADP [cytosol] + H+ [cytosol] + Pi [cytosol] + Sm (D18:0/24:1), Sphingomyelin [extracellular]
   Genes: ABCC1

3133. Transport of Sphingomyelin (D18:0/24:1) Vescicular Transport (SPHMYLN180241_hs_t1), EC 3.6.3.1
   Sm (D18:0/24:1), Sphingomyelin [extracellular] -> Sm (D18:0/24:1), Sphingomyelin [cytosol]

3134. Transport of Sphingomyelin (D18:1/14:0), Active Transport (SPHMYLN18114_hs_ATPt), EC 3.6.3.44
   ATP [cytosol] + H2O [cytosol] + Sm (D18:1/14:0), Sphingomyelin [cytosol] -> ADP [cytosol] + H+ [cytosol] + Pi [cytosol] + Sm (D18:1/14:0), Sphingomyelin [extracellular]
   Genes: ABCC1

3135. Transport of Sphingomyelin (D18:1/14:0), Vescicular Transport (SPHMYLN18114_hs_t1), EC 3.6.3.1
   Sm (D18:1/14:0), Sphingomyelin [extracellular] -> Sm (D18:1/14:0), Sphingomyelin [cytosol]

3136. Transport of Sphingomyelin (D18:1/15:0), Active Transport (SPHMYLN18115_hs_ATPt), EC 3.6.3.44
   ATP [cytosol] + H2O [cytosol] + Sm (D18:1/15:0), Sphingomyelin [cytosol] -> ADP [cytosol] + H+ [cytosol] + Pi [cytosol] + Sm (D18:1/15:0), Sphingomyelin [extracellular]
   Genes: ABCC1

3137. Transport of Sphingomyelin (D18:1/15:0), Vescicular Transport (SPHMYLN18115_hs_t1), EC 3.6.3.1
   Sm (D18:1/15:0), Sphingomyelin [extracellular] -> Sm (D18:1/15:0), Sphingomyelin [cytosol]

3138. Transport of Sphingomyelin (D18:1/16:0), Active Transport (SPHMYLN18116_hs_ATPt), EC 3.6.3.44
   ATP [cytosol] + H2O [cytosol] + Sm (D18:1/16:0), Sphingomyelin [cytosol] -> ADP [cytosol] + H+ [cytosol] + Pi [cytosol] + Sm (D18:1/16:0), Sphingomyelin [extracellular]
   Genes: ABCC1

3139. Transport of Sphingomyelin (D18:1/16:0), Vescicular Transport (SPHMYLN18116_hs_t1), EC 3.6.3.1
   Sm (D18:1/16:0), Sphingomyelin [extracellular] -> Sm (D18:1/16:0), Sphingomyelin [cytosol]

3140. Transport of Sphingomyelin (D18:1/16:1), Active Transport (SPHMYLN181161_hs_ATPt), EC 3.6.3.44
   ATP [cytosol] + H2O [cytosol] + Sm (D18:1/16:1), Sphingomyelin [cytosol] -> ADP [cytosol] + H+ [cytosol] + Pi [cytosol] + Sm (D18:1/16:1), Sphingomyelin [extracellular]
   Genes: ABCC1

3141. Transport of Sphingomyelin (D18:1/16:1), Vescicular Transport (SPHMYLN181161_hs_t1), EC 3.6.3.1
   Sm (D18:1/16:1), Sphingomyelin [extracellular] -> Sm (D18:1/16:1), Sphingomyelin [cytosol]

3142. Transport of Sphingomyelin (D18:1/17:0), Active (SPHMYLN18117_hs_ATPt), EC 3.6.3.44
   ATP [cytosol] + H2O [cytosol] + Sm (D18:1/17:0), Sphingomyelin [cytosol] -> ADP [cytosol] + H+ [cytosol] + Pi [cytosol] + Sm (D18:1/17:0), Sphingomyelin [extracellular]
   Genes: ABCC1

3143. Transport of Sphingomyelin (D18:1/17:0), Vescicular (SPHMYLN18117_hs_t1), EC 3.6.3.1
   Sm (D18:1/17:0), Sphingomyelin [extracellular] -> Sm (D18:1/17:0), Sphingomyelin [cytosol]

3144. Transport of Sphingomyelin (D18:1/18:0), Active (SPHMYLN18118_hs_ATPt), EC 3.6.3.44
   ATP [cytosol] + H2O [cytosol] + Sm (D18:1/18:0), Sphingomyelin [cytosol] -> ADP [cytosol] + H+ [cytosol] + Pi [cytosol] + Sm (D18:1/18:0), Sphingomyelin [extracellular]
   Genes: ABCC1

3145. Transport of Sphingomyelin (D18:1/18:0), Vescicular (SPHMYLN18118_hs_t1)
   Sm (D18:1/18:0), Sphingomyelin [extracellular] -> Sm (D18:1/18:0), Sphingomyelin [cytosol]

3146. Transport of Sphingomyelin (D18:1/18:1), Active (SPHMYLN181181_hs_ATPt), EC 3.6.3.44
   ATP [cytosol] + H2O [cytosol] + Sm (D18:1/18:1), Sphingomyelin [cytosol] -> ADP [cytosol] + H+ [cytosol] + Pi [cytosol] + Sm (D18:1/18:1), Sphingomyelin [extracellular]
   Genes: ABCC1

3147. Transport of Sphingomyelin (D18:1/18:1), Vescicular (SPHMYLN181181_hs_t1)
   Sm (D18:1/18:1), Sphingomyelin [extracellular] -> Sm (D18:1/18:1), Sphingomyelin [cytosol]

3148. Transport of Sphingomyelin (D18:1/20:0), Active (SPHMYLN18120_hs_ATPt), EC 3.6.3.44
   ATP [cytosol] + H2O [cytosol] + Sm (D18:1/20:0), Sphingomyelin [cytosol] -> ADP [cytosol] + H+ [cytosol] + Pi [cytosol] + Sm (D18:1/20:0), Sphingomyelin [extracellular]
   Genes: ABCC1

3149. Transport of Sphingomyelin (D18:1/20:0), Vescicular (SPHMYLN18120_hs_t1)
   Sm (D18:1/20:0), Sphingomyelin [extracellular] -> Sm (D18:1/20:0), Sphingomyelin [cytosol]

3150. Transport of Sphingomyelin (D18:1/20:1), Active (SPHMYLN181201_hs_ATPt), EC 3.6.3.44
   ATP [cytosol] + H2O [cytosol] + Sm (D18:1/20:1), Sphingomyelin [cytosol] -> ADP [cytosol] + H+ [cytosol] + Pi [cytosol] + Sm (D18:1/20:1), Sphingomyelin [extracellular]
   Genes: ABCC1

3151. Transport of Sphingomyelin (D18:1/20:1), Vescicular (SPHMYLN181201_hs_t1)
   Sm (D18:1/20:1), Sphingomyelin [extracellular] -> Sm (D18:1/20:1), Sphingomyelin [cytosol]

3152. Transport of Sphingomyelin (D18:1/21:0), Active (SPHMYLN18121_hs_ATPt), EC 3.6.3.44
   ATP [cytosol] + H2O [cytosol] + Sm (D18:1/21:0), Sphingomyelin [cytosol] -> ADP [cytosol] + H+ [cytosol] + Pi [cytosol] + Sm (D18:1/21:0), Sphingomyelin [extracellular]
   Genes: ABCC1

3153. Transport of Sphingomyelin (D18:1/21:0), Vescicular (SPHMYLN18121_hs_t1)
   Sm (D18:1/21:0), Sphingomyelin [extracellular] -> Sm (D18:1/21:0), Sphingomyelin [cytosol]

3154. Transport of Sphingomyelin (D18:1/22:0), Active Transport (SPHMYLN18122_hs_ATPt), EC 3.6.3.44
   ATP [cytosol] + H2O [cytosol] + Sm (D18:1/22:0), Sphingomyelin [cytosol] -> ADP [cytosol] + H+ [cytosol] + Pi [cytosol] + Sm (D18:1/22:0), Sphingomyelin [extracellular]
   Genes: ABCC1

3155. Transport of Sphingomyelin (D18:1/22:0), Vescicular Transport (SPHMYLN18122_hs_t1)
   Sm (D18:1/22:0), Sphingomyelin [extracellular] -> Sm (D18:1/22:0), Sphingomyelin [cytosol]

3156. Transport of Sphingomyelin (D18:1/22:1), Active (SPHMYLN181221_hs_ATPt), EC 3.6.3.44
   ATP [cytosol] + H2O [cytosol] + Sm (D18:1/22:1), Sphingomyelin [cytosol] -> ADP [cytosol] + H+ [cytosol] + Pi [cytosol] + Sm (D18:1/22:1), Sphingomyelin [extracellular]
   Genes: ABCC1

3157. Transport of Sphingomyelin (D18:1/22:1), Vescicular (SPHMYLN181221_hs_t1)
   Sm (D18:1/22:1), Sphingomyelin [extracellular] -> Sm (D18:1/22:1), Sphingomyelin [cytosol]

3158. Transport of Sphingomyelin (D18:1/23:0), Active (SPHMYLN18123_hs_ATPt), EC 3.6.3.44
   ATP [cytosol] + H2O [cytosol] + Sm (D18:1/23:0), Sphingomyelin [cytosol] -> ADP [cytosol] + H+ [cytosol] + Pi [cytosol] + Sm (D18:1/23:0), Sphingomyelin [extracellular]
   Genes: ABCC1

3159. Transport of Sphingomyelin (D18:1/23:0), Vescicular (SPHMYLN18123_hs_t1)
   Sm (D18:1/23:0), Sphingomyelin [extracellular] -> Sm (D18:1/23:0), Sphingomyelin [cytosol]

3160. Transport of Sphingomyelin (D18:0/24:0), Active Transport (SPHMYLN1824_hs_ATPt), EC 3.6.3.44
   ATP [cytosol] + H2O [cytosol] + Sm (D18:0/24:0), Sphingomyelin [cytosol] -> ADP [cytosol] + H+ [cytosol] + Pi [cytosol] + Sm (D18:0/24:0), Sphingomyelin [extracellular]
   Genes: ABCC1

3161. Transport of Sphingomyelin (D18:0/24:0), Vescicular Transport (SPHMYLN1824_hs_t1)
   Sm (D18:0/24:0), Sphingomyelin [extracellular] -> Sm (D18:0/24:0), Sphingomyelin [cytosol]

3162. Transport of Sphingomyelin (D18:0/25:0), Active Transport (SPHMYLN1825_hs_ATPt), EC 3.6.3.44
   ATP [cytosol] + H2O [cytosol] + Sm (D18:0/25:0), Sphingomyelin [cytosol] -> ADP [cytosol] + H+ [cytosol] + Pi [cytosol] + Sm (D18:0/25:0), Sphingomyelin [extracellular]
   Genes: ABCC1

3163. Transport of Sphingomyelin (D18:0/25:0), Vescicular Transport (SPHMYLN1825_hs_t1)
   Sm (D18:0/25:0), Sphingomyelin [extracellular] -> Sm (D18:0/25:0), Sphingomyelin [cytosol]

3164. Tyraminium Proton Symport, Cytosol (TYMte2), EC 3.6.3.44
   H+ [cytosol] + tyramine [cytosol] -> H+ [extracellular] + tyramine [extracellular]
   Genes: SLC29A4

3165. Tyraminium Proton Symport, Cytosol (reversible) (TYMte2_REV), EC 3.6.3.44
   H+ [extracellular] + tyramine [extracellular] -> H+ [cytosol] + tyramine [cytosol]
   Genes: SLC29A4

3166. Tyraminium Transport, Cytosol (TYMte), EC 3.6.3.44
   tyramine [cytosol] -> tyramine [extracellular]
   Genes: SLC22A3

3167. Tyraminium Transport, Cytosol (reversible) (TYMte_REV), EC 3.6.3.44
   tyramine [extracellular] -> tyramine [cytosol]
   Genes: SLC22A3

3168. Tryptaminium Transport, Cytosol (TRYPTAte)
   H+ [cytosol] + tryptamine [cytosol] -> H+ [extracellular] + tryptamine [extracellular]
   Genes: SLC29A4

3169. Tryptaminium Transport, Cytosol (reversible) (TRYPTAte_REV)
   H+ [extracellular] + tryptamine [extracellular] -> H+ [cytosol] + tryptamine [cytosol]
   Genes: SLC29A4

3170. Transport by Pmat Transporter into Extracellular Space (CE4890te), EC 3.6.3.44
   H+ [cytosol] + N-methylsalsolinol [cytosol] -> H+ [extracellular] + N-methylsalsolinol [extracellular]
   Genes: SLC29A4

3171. Transport by Pmat Transporter into Extracellular Space (reversible) (CE4890te_REV), EC 3.6.3.44
   H+ [extracellular] + N-methylsalsolinol [extracellular] -> H+ [cytosol] + N-methylsalsolinol [cytosol]
   Genes: SLC29A4

3172. Transport by Ent1/Ent2 into Extracellular Space (CE2705t)
   quinonoid dihydrobiopterin [extracellular] -> quinonoid dihydrobiopterin [cytosol]
   Genes: SLC29A1 or SLC29A2

3173. Transport by Ent1/Ent2 into Extracellular Space (reversible) (CE2705t_REV)
   quinonoid dihydrobiopterin [cytosol] -> quinonoid dihydrobiopterin [extracellular]
   Genes: SLC29A1 or SLC29A2

3174. Facilitated Diffusion Through Uniport Octs Transporters into Extracellular Space (13DAMPPte)
   1,3-diaminopropane [cytosol] -> 1,3-diaminopropane [extracellular]
   Genes: SLC22A3

3175. Facilitated Diffusion Through Uniport Octs Transporters into Extracellular Space (reversible) (13DAMPPte_REV)
   1,3-diaminopropane [extracellular] -> 1,3-diaminopropane [cytosol]
   Genes: SLC22A3

3176. Transport of Succinic Semialdehyde, Mitochondrial (SUCSALtm)
   succinate semialdehyde [mitochondria] -> succinate semialdehyde [cytosol]

3177. Transport of Succinic Semialdehyde, Extracellular Space (SUCSALte), EC 3.1.2.2
   succinate semialdehyde [cytosol] -> succinate semialdehyde [extracellular]

3178. Transport of Succinic Semialdehyde, Extracellular Space (reversible) (SUCSALte_REV), EC 3.1.2.2
   succinate semialdehyde [extracellular] -> succinate semialdehyde [cytosol]

3179. Transport of Succinic Semialdehyde, Mitochondrial (reversible) (SUCSALtm_REV)
   succinate semialdehyde [cytosol] -> succinate semialdehyde [mitochondria]

3180. Transport of Cocaine (COKEte)
   cocaine [extracellular] -> cocaine [cytosol]

3181. Transport of Cocaine, Endoplasmic Reticulum (COKEtr)
   cocaine [cytosol] -> cocaine [endoplasmic reticulum]

3182. Transport of Cocaine, Endoplasmic Reticulum (reversible) (COKEtr_REV)
   cocaine [endoplasmic reticulum] -> cocaine [cytosol]

3183. Transport of Cocaine (reversible) (COKEte_REV)
   cocaine [cytosol] -> cocaine [extracellular]

3184. Transport of Gd1B (GD1Btl)
   GD1b [cytosol] -> GD1b [lysosome]

3185. Transport of Gd1B  (reversible) (GD1Btl_REV)
   GD1b [lysosome] -> GD1b [cytosol]

3186. HMR_5414
   sn-glycerol-3-phosphate [cytosol] -> sn-glycerol-3-phosphate [peroxisome]

3187. (reversible) (HMR_5414_REV)
   sn-glycerol-3-phosphate [peroxisome] -> sn-glycerol-3-phosphate [cytosol]

3188. HMR_2412
   (4Z,7Z,10Z,13Z,16Z)-docosapentaenoyl-CoA [cytosol] -> (4Z,7Z,10Z,13Z,16Z)-docosapentaenoyl-CoA [peroxisome]

3189. (reversible) (HMR_2412_REV)
   (4Z,7Z,10Z,13Z,16Z)-docosapentaenoyl-CoA [peroxisome] -> (4Z,7Z,10Z,13Z,16Z)-docosapentaenoyl-CoA [cytosol]

3190. HMR_4969
   nicotinamide [cytosol] -> nicotinamide [extracellular]

3191. (reversible) (HMR_4969_REV)
   nicotinamide [extracellular] -> nicotinamide [cytosol]

3192. (arm) (arm_HMR_0025)
   activation-ppara -> pmet_HMR_0025  (nucleus)
   Genes: ME1 or TRIB3 or HMGCS1 or G0S2 or SLC27A1 or GLIPR1 or RGL1 or TNFRSF21 or TIAM2 or PLIN2 or NPAS2 or TXNRD1

3193. (No1) (HMR_0025No1)
   2.0455e-06 prot_P48163 [extracellular] + pmet_HMR_0025 [nucleus] -> activation-ppara [cytosol]
   Genes: ME1

3194. (arm) (arm_HMR_0030)
   activation-ppara -> pmet_HMR_0030  (cytosol)
   Genes: FAS or SREBF1 or SCD or PLTP or CBX1 or CPT1A or EHHADH or ACADM or SLC27A1 or FADS2 or PLIN2 or FADS1 or ACSL1 or CPT2 or APOA2 or ACOX1 or ABCA1 or PEX11A or SLC27A4 or ANGPTL4 or FASN or PNPLA2 or DGAT1 or ACACA

3195. (No1) (HMR_0030No1)
   pmet_HMR_0030 [cytosol] + 6.6138e-11 prot_P25445 [extracellular] -> activation-ppara [nucleus]
   Genes: FAS

3196. (No2) (HMR_0030No2)
   pmet_HMR_0030 [cytosol] + 6.6138e-11 prot_P36956 [extracellular] -> activation-ppara [nucleus]
   Genes: SREBF1

3197. (No3) (HMR_0030No3)
   0.00079365 prot_O00767 [extracellular] + pmet_HMR_0030 [cytosol] -> activation-ppara [nucleus]
   Genes: SCD

3198. (No4) (HMR_0030No4)
   pmet_HMR_0030 [cytosol] + 6.6138e-11 prot_P55058 [extracellular] -> activation-ppara [nucleus]
   Genes: PLTP

3199. (No5) (HMR_0030No5)
   pmet_HMR_0030 [cytosol] + 6.6138e-11 prot_P83916 [extracellular] -> activation-ppara [nucleus]
   Genes: CBX1

3200. (No6) (HMR_0030No6)
   0.0057438 prot_P50416 [extracellular] + pmet_HMR_0030 [cytosol] -> activation-ppara [nucleus]
   Genes: CPT1A

3201. (No7) (HMR_0030No7)
   1.5288e-07 prot_Q08426 [extracellular] + pmet_HMR_0030 [cytosol] -> activation-ppara [nucleus]
   Genes: EHHADH

3202. (No8) (HMR_0030No8)
   1.4468e-05 prot_P11310 [extracellular] + pmet_HMR_0030 [cytosol] -> activation-ppara [nucleus]
   Genes: ACADM

3203. (No9) (HMR_0030No9)
   4.6296e-05 prot_Q6PCB7 [extracellular] + pmet_HMR_0030 [cytosol] -> activation-ppara [nucleus]
   Genes: SLC27A1

3204. (No10) (HMR_0030No10)
   0.0073409 prot_O95864 [extracellular] + pmet_HMR_0030 [cytosol] -> activation-ppara [nucleus]
   Genes: FADS2

3205. (No11) (HMR_0030No11)
   6.6138e-11 prot_Q99541 [extracellular] + pmet_HMR_0030 [cytosol] -> activation-ppara [nucleus]
   Genes: PLIN2

3206. (No12) (HMR_0030No12)
   0.00079365 prot_O60427 [extracellular] + pmet_HMR_0030 [cytosol] -> activation-ppara [nucleus]
   Genes: FADS1

3207. (No13) (HMR_0030No13)
   0.00023148 prot_P33121 [extracellular] + pmet_HMR_0030 [cytosol] -> activation-ppara [nucleus]
   Genes: ACSL1

3208. (No14) (HMR_0030No14)
   0.0057438 prot_P23786 [extracellular] + pmet_HMR_0030 [cytosol] -> activation-ppara [nucleus]
   Genes: CPT2

3209. (No15) (HMR_0030No15)
   pmet_HMR_0030 [cytosol] + 6.6138e-11 prot_P02652 [extracellular] -> activation-ppara [nucleus]
   Genes: APOA2

3210. (No16) (HMR_0030No16)
   12.8601 prot_Q15067 [extracellular] + pmet_HMR_0030 [cytosol] -> activation-ppara [nucleus]
   Genes: ACOX1

3211. (No17) (HMR_0030No17)
   pmet_HMR_0030 [cytosol] + 6.6138e-11 prot_O95477 [extracellular] -> activation-ppara [nucleus]
   Genes: ABCA1

3212. (No18) (HMR_0030No18)
   pmet_HMR_0030 [cytosol] + 6.6138e-11 prot_O75192 [extracellular] -> activation-ppara [nucleus]
   Genes: PEX11A

3213. (No19) (HMR_0030No19)
   4.6296e-05 prot_Q6P1M0 [extracellular] + pmet_HMR_0030 [cytosol] -> activation-ppara [nucleus]
   Genes: SLC27A4

3214. (No20) (HMR_0030No20)
   pmet_HMR_0030 [cytosol] + 6.6138e-11 prot_Q9BY76 [extracellular] -> activation-ppara [nucleus]
   Genes: ANGPTL4

3215. (No21) (HMR_0030No21)
   6.6138e-11 prot_P49327 [extracellular] + pmet_HMR_0030 [cytosol] -> activation-ppara [nucleus]
   Genes: FASN

3216. (No22) (HMR_0030No22)
   3.1095e-08 prot_Q96AD5 [extracellular] + pmet_HMR_0030 [cytosol] -> activation-ppara [nucleus]
   Genes: PNPLA2

3217. (No23) (HMR_0030No23)
   0.031746 prot_O75907 [extracellular] + pmet_HMR_0030 [cytosol] -> activation-ppara [nucleus]
   Genes: DGAT1

3218. (No2) (HMR_0025No2)
   pmet_HMR_0025 [nucleus] + 2.0455e-06 prot_Q96RU7 [extracellular] -> activation-ppara [cytosol]
   Genes: TRIB3

3219. (No3) (HMR_0025No3)
   0.00018275 prot_Q01581 [extracellular] + pmet_HMR_0025 [nucleus] -> activation-ppara [cytosol]
   Genes: HMGCS1

3220. (No4) (HMR_0025No4)
   pmet_HMR_0025 [nucleus] + 2.0455e-06 prot_P27469 [extracellular] -> activation-ppara [cytosol]
   Genes: G0S2

3221. (No5) (HMR_0025No5)
   4.6296e-05 prot_Q6PCB7 [extracellular] + pmet_HMR_0025 [nucleus] -> activation-ppara [cytosol]
   Genes: SLC27A1

3222. (No6) (HMR_0025No6)
   pmet_HMR_0025 [nucleus] + 2.0455e-06 prot_P48060 [extracellular] -> activation-ppara [cytosol]
   Genes: GLIPR1

3223. (No7) (HMR_0025No7)
   pmet_HMR_0025 [nucleus] + 2.0455e-06 prot_Q9NZL6 [extracellular] -> activation-ppara [cytosol]
   Genes: RGL1

3224. (No8) (HMR_0025No8)
   pmet_HMR_0025 [nucleus] + 2.0455e-06 prot_O75509 [extracellular] -> activation-ppara [cytosol]
   Genes: TNFRSF21

3225. (No9) (HMR_0025No9)
   pmet_HMR_0025 [nucleus] + 2.0455e-06 prot_Q8IVF5 [extracellular] -> activation-ppara [cytosol]
   Genes: TIAM2

3226. (No10) (HMR_0025No10)
   pmet_HMR_0025 [nucleus] + 2.0455e-06 prot_Q99541 [extracellular] -> activation-ppara [cytosol]
   Genes: PLIN2

3227. (No11) (HMR_0025No11)
   pmet_HMR_0025 [nucleus] + 2.0455e-06 prot_Q99743 [extracellular] -> activation-ppara [cytosol]
   Genes: NPAS2

3228. (No12) (HMR_0025No12)
   5.9647e-06 prot_Q16881 [extracellular] + pmet_HMR_0025 [nucleus] -> activation-ppara [cytosol]
   Genes: TXNRD1

3229. (No1) (HMR_1619No1)
   3alpha,7alpha,12alpha-trihydroxy-5beta-cholestanate [cytosol] + 0.00017815 prot_Q9Y2P5 [extracellular] -> 3alpha,7alpha,12alpha-trihydroxy-5beta-cholestanate [endoplasmic reticulum]
   Genes: SLC27A5

3230. (reversible) (No1) (HMR_1619_REVNo1)
   3alpha,7alpha,12alpha-trihydroxy-5beta-cholestanate [endoplasmic reticulum] + 0.00017815 prot_Q9Y2P5 [extracellular] -> 3alpha,7alpha,12alpha-trihydroxy-5beta-cholestanate [cytosol]
   Genes: SLC27A5

3231. (No1) (HMR_1620No1)
   3alpha,7alpha,12alpha-trihydroxy-5beta-cholestanate [cytosol] + 0.00017815 prot_Q9Y2P5 [extracellular] -> 3alpha,7alpha,12alpha-trihydroxy-5beta-cholestanate [mitochondria]
   Genes: SLC27A5

3232. (reversible) (No1) (HMR_1620_REVNo1)
   3alpha,7alpha,12alpha-trihydroxy-5beta-cholestanate [mitochondria] + 0.00017815 prot_Q9Y2P5 [extracellular] -> 3alpha,7alpha,12alpha-trihydroxy-5beta-cholestanate [cytosol]
   Genes: SLC27A5

3233. (No1) (HMR_1630No1)
   25(R)THCA-CoA [cytosol] + 0.00061492 prot_Q9UNU6 [extracellular] -> 25(R)THCA-CoA [mitochondria]
   Genes: CYP8B1

3234. (reversible) (No1) (HMR_1630_REVNo1)
   25(R)THCA-CoA [mitochondria] + 0.00061492 prot_Q9UNU6 [extracellular] -> 25(R)THCA-CoA [cytosol]
   Genes: CYP8B1

3235. (arm) (arm_HMR_0164)
   valeric acid -> pmet_HMR_0164  (extracellular)
   Genes: FABP3 or SLC27A1 or SLC27A3 or FABP5 or SLC27A4

3236. (No1) (HMR_0164No1)
   4.6296e-05 prot_P05413 [extracellular] + pmet_HMR_0164 [extracellular] -> valeric acid [cytosol]
   Genes: FABP3

3237. (reversible) (arm) (arm_HMR_0164_REV)
   valeric acid -> pmet_HMR_0164_REV  (cytosol)
   Genes: FABP3 or SLC27A1 or SLC27A3 or FABP5 or SLC27A4

3238. (reversible) (No1) (HMR_0164_REVNo1)
   4.6296e-05 prot_P05413 [extracellular] + pmet_HMR_0164_REV [cytosol] -> valeric acid [extracellular]
   Genes: FABP3

3239. (reversible) (No2) (HMR_0164_REVNo2)
   4.6296e-05 prot_Q6PCB7 [extracellular] + pmet_HMR_0164_REV [cytosol] -> valeric acid [extracellular]
   Genes: SLC27A1

3240. (reversible) (No3) (HMR_0164_REVNo3)
   4.6296e-05 prot_Q5K4L6 [extracellular] + pmet_HMR_0164_REV [cytosol] -> valeric acid [extracellular]
   Genes: SLC27A3

3241. (reversible) (No4) (HMR_0164_REVNo4)
   4.6296e-05 prot_Q01469 [extracellular] + pmet_HMR_0164_REV [cytosol] -> valeric acid [extracellular]
   Genes: FABP5

3242. (reversible) (No5) (HMR_0164_REVNo5)
   4.6296e-05 prot_Q6P1M0 [extracellular] + pmet_HMR_0164_REV [cytosol] -> valeric acid [extracellular]
   Genes: SLC27A4

3243. (No2) (HMR_0164No2)
   4.6296e-05 prot_Q6PCB7 [extracellular] + pmet_HMR_0164 [extracellular] -> valeric acid [cytosol]
   Genes: SLC27A1

3244. (No3) (HMR_0164No3)
   4.6296e-05 prot_Q5K4L6 [extracellular] + pmet_HMR_0164 [extracellular] -> valeric acid [cytosol]
   Genes: SLC27A3

3245. (No4) (HMR_0164No4)
   4.6296e-05 prot_Q01469 [extracellular] + pmet_HMR_0164 [extracellular] -> valeric acid [cytosol]
   Genes: FABP5

3246. (No5) (HMR_0164No5)
   4.6296e-05 prot_Q6P1M0 [extracellular] + pmet_HMR_0164 [extracellular] -> valeric acid [cytosol]
   Genes: SLC27A4

3247. (arm) (arm_HMR_0167)
   hexanoic acid -> pmet_HMR_0167  (extracellular)
   Genes: FABP3 or SLC27A1 or SLC27A3 or FABP5 or SLC27A4

3248. (No1) (HMR_0167No1)
   4.6296e-05 prot_P05413 [extracellular] + pmet_HMR_0167 [extracellular] -> hexanoic acid [cytosol]
   Genes: FABP3

3249. (reversible) (arm) (arm_HMR_0167_REV)
   hexanoic acid -> pmet_HMR_0167_REV  (cytosol)
   Genes: FABP3 or SLC27A1 or SLC27A3 or FABP5 or SLC27A4

3250. (reversible) (No1) (HMR_0167_REVNo1)
   4.6296e-05 prot_P05413 [extracellular] + pmet_HMR_0167_REV [cytosol] -> hexanoic acid [extracellular]
   Genes: FABP3

3251. (reversible) (No2) (HMR_0167_REVNo2)
   4.6296e-05 prot_Q6PCB7 [extracellular] + pmet_HMR_0167_REV [cytosol] -> hexanoic acid [extracellular]
   Genes: SLC27A1

3252. (reversible) (No3) (HMR_0167_REVNo3)
   4.6296e-05 prot_Q5K4L6 [extracellular] + pmet_HMR_0167_REV [cytosol] -> hexanoic acid [extracellular]
   Genes: SLC27A3

3253. (reversible) (No4) (HMR_0167_REVNo4)
   4.6296e-05 prot_Q01469 [extracellular] + pmet_HMR_0167_REV [cytosol] -> hexanoic acid [extracellular]
   Genes: FABP5

3254. (reversible) (No5) (HMR_0167_REVNo5)
   4.6296e-05 prot_Q6P1M0 [extracellular] + pmet_HMR_0167_REV [cytosol] -> hexanoic acid [extracellular]
   Genes: SLC27A4

3255. (No2) (HMR_0167No2)
   4.6296e-05 prot_Q6PCB7 [extracellular] + pmet_HMR_0167 [extracellular] -> hexanoic acid [cytosol]
   Genes: SLC27A1

3256. (No3) (HMR_0167No3)
   4.6296e-05 prot_Q5K4L6 [extracellular] + pmet_HMR_0167 [extracellular] -> hexanoic acid [cytosol]
   Genes: SLC27A3

3257. (No4) (HMR_0167No4)
   4.6296e-05 prot_Q01469 [extracellular] + pmet_HMR_0167 [extracellular] -> hexanoic acid [cytosol]
   Genes: FABP5

3258. (No5) (HMR_0167No5)
   4.6296e-05 prot_Q6P1M0 [extracellular] + pmet_HMR_0167 [extracellular] -> hexanoic acid [cytosol]
   Genes: SLC27A4

3259. (arm) (arm_HMR_0170)
   heptylic acid -> pmet_HMR_0170  (extracellular)
   Genes: FABP3 or SLC27A1 or SLC27A3 or FABP5 or SLC27A4

3260. (No1) (HMR_0170No1)
   4.6296e-05 prot_P05413 [extracellular] + pmet_HMR_0170 [extracellular] -> heptylic acid [cytosol]
   Genes: FABP3

3261. (reversible) (arm) (arm_HMR_0170_REV)
   heptylic acid -> pmet_HMR_0170_REV  (cytosol)
   Genes: FABP3 or SLC27A1 or SLC27A3 or FABP5 or SLC27A4

3262. (reversible) (No1) (HMR_0170_REVNo1)
   4.6296e-05 prot_P05413 [extracellular] + pmet_HMR_0170_REV [cytosol] -> heptylic acid [extracellular]
   Genes: FABP3

3263. (reversible) (No2) (HMR_0170_REVNo2)
   4.6296e-05 prot_Q6PCB7 [extracellular] + pmet_HMR_0170_REV [cytosol] -> heptylic acid [extracellular]
   Genes: SLC27A1

3264. (reversible) (No3) (HMR_0170_REVNo3)
   4.6296e-05 prot_Q5K4L6 [extracellular] + pmet_HMR_0170_REV [cytosol] -> heptylic acid [extracellular]
   Genes: SLC27A3

3265. (reversible) (No4) (HMR_0170_REVNo4)
   4.6296e-05 prot_Q01469 [extracellular] + pmet_HMR_0170_REV [cytosol] -> heptylic acid [extracellular]
   Genes: FABP5

3266. (reversible) (No5) (HMR_0170_REVNo5)
   4.6296e-05 prot_Q6P1M0 [extracellular] + pmet_HMR_0170_REV [cytosol] -> heptylic acid [extracellular]
   Genes: SLC27A4

3267. (No2) (HMR_0170No2)
   4.6296e-05 prot_Q6PCB7 [extracellular] + pmet_HMR_0170 [extracellular] -> heptylic acid [cytosol]
   Genes: SLC27A1

3268. (No3) (HMR_0170No3)
   4.6296e-05 prot_Q5K4L6 [extracellular] + pmet_HMR_0170 [extracellular] -> heptylic acid [cytosol]
   Genes: SLC27A3

3269. (No4) (HMR_0170No4)
   4.6296e-05 prot_Q01469 [extracellular] + pmet_HMR_0170 [extracellular] -> heptylic acid [cytosol]
   Genes: FABP5

3270. (No5) (HMR_0170No5)
   4.6296e-05 prot_Q6P1M0 [extracellular] + pmet_HMR_0170 [extracellular] -> heptylic acid [cytosol]
   Genes: SLC27A4

3271. (arm) (arm_HMR_0173)
   octanoic acid -> pmet_HMR_0173  (extracellular)
   Genes: FABP3 or SLC27A1 or SLC27A3 or FABP5 or SLC27A4

3272. (No1) (HMR_0173No1)
   4.6296e-05 prot_P05413 [extracellular] + pmet_HMR_0173 [extracellular] -> octanoic acid [cytosol]
   Genes: FABP3

3273. (reversible) (arm) (arm_HMR_0173_REV)
   octanoic acid -> pmet_HMR_0173_REV  (cytosol)
   Genes: FABP3 or SLC27A1 or SLC27A3 or FABP5 or SLC27A4

3274. (reversible) (No1) (HMR_0173_REVNo1)
   4.6296e-05 prot_P05413 [extracellular] + pmet_HMR_0173_REV [cytosol] -> octanoic acid [extracellular]
   Genes: FABP3

3275. (reversible) (No2) (HMR_0173_REVNo2)
   4.6296e-05 prot_Q6PCB7 [extracellular] + pmet_HMR_0173_REV [cytosol] -> octanoic acid [extracellular]
   Genes: SLC27A1

3276. (reversible) (No3) (HMR_0173_REVNo3)
   4.6296e-05 prot_Q5K4L6 [extracellular] + pmet_HMR_0173_REV [cytosol] -> octanoic acid [extracellular]
   Genes: SLC27A3

3277. (reversible) (No4) (HMR_0173_REVNo4)
   4.6296e-05 prot_Q01469 [extracellular] + pmet_HMR_0173_REV [cytosol] -> octanoic acid [extracellular]
   Genes: FABP5

3278. (reversible) (No5) (HMR_0173_REVNo5)
   4.6296e-05 prot_Q6P1M0 [extracellular] + pmet_HMR_0173_REV [cytosol] -> octanoic acid [extracellular]
   Genes: SLC27A4

3279. (No2) (HMR_0173No2)
   4.6296e-05 prot_Q6PCB7 [extracellular] + pmet_HMR_0173 [extracellular] -> octanoic acid [cytosol]
   Genes: SLC27A1

3280. (No3) (HMR_0173No3)
   4.6296e-05 prot_Q5K4L6 [extracellular] + pmet_HMR_0173 [extracellular] -> octanoic acid [cytosol]
   Genes: SLC27A3

3281. (No4) (HMR_0173No4)
   4.6296e-05 prot_Q01469 [extracellular] + pmet_HMR_0173 [extracellular] -> octanoic acid [cytosol]
   Genes: FABP5

3282. (No5) (HMR_0173No5)
   4.6296e-05 prot_Q6P1M0 [extracellular] + pmet_HMR_0173 [extracellular] -> octanoic acid [cytosol]
   Genes: SLC27A4

3283. (arm) (arm_HMR_0176)
   nonanoic acid -> pmet_HMR_0176  (extracellular)
   Genes: FABP3 or SLC27A1 or SLC27A3 or FABP5 or SLC27A4

3284. (No1) (HMR_0176No1)
   4.6296e-05 prot_P05413 [extracellular] + pmet_HMR_0176 [extracellular] -> nonanoic acid [cytosol]
   Genes: FABP3

3285. (reversible) (arm) (arm_HMR_0176_REV)
   nonanoic acid -> pmet_HMR_0176_REV  (cytosol)
   Genes: FABP3 or SLC27A1 or SLC27A3 or FABP5 or SLC27A4

3286. (reversible) (No1) (HMR_0176_REVNo1)
   4.6296e-05 prot_P05413 [extracellular] + pmet_HMR_0176_REV [cytosol] -> nonanoic acid [extracellular]
   Genes: FABP3

3287. (reversible) (No2) (HMR_0176_REVNo2)
   4.6296e-05 prot_Q6PCB7 [extracellular] + pmet_HMR_0176_REV [cytosol] -> nonanoic acid [extracellular]
   Genes: SLC27A1

3288. (reversible) (No3) (HMR_0176_REVNo3)
   4.6296e-05 prot_Q5K4L6 [extracellular] + pmet_HMR_0176_REV [cytosol] -> nonanoic acid [extracellular]
   Genes: SLC27A3

3289. (reversible) (No4) (HMR_0176_REVNo4)
   4.6296e-05 prot_Q01469 [extracellular] + pmet_HMR_0176_REV [cytosol] -> nonanoic acid [extracellular]
   Genes: FABP5

3290. (reversible) (No5) (HMR_0176_REVNo5)
   4.6296e-05 prot_Q6P1M0 [extracellular] + pmet_HMR_0176_REV [cytosol] -> nonanoic acid [extracellular]
   Genes: SLC27A4

3291. (No2) (HMR_0176No2)
   4.6296e-05 prot_Q6PCB7 [extracellular] + pmet_HMR_0176 [extracellular] -> nonanoic acid [cytosol]
   Genes: SLC27A1

3292. (No3) (HMR_0176No3)
   4.6296e-05 prot_Q5K4L6 [extracellular] + pmet_HMR_0176 [extracellular] -> nonanoic acid [cytosol]
   Genes: SLC27A3

3293. (No4) (HMR_0176No4)
   4.6296e-05 prot_Q01469 [extracellular] + pmet_HMR_0176 [extracellular] -> nonanoic acid [cytosol]
   Genes: FABP5

3294. (No5) (HMR_0176No5)
   4.6296e-05 prot_Q6P1M0 [extracellular] + pmet_HMR_0176 [extracellular] -> nonanoic acid [cytosol]
   Genes: SLC27A4

3295. (arm) (arm_HMR_0183)
   undecylic acid -> pmet_HMR_0183  (extracellular)
   Genes: FABP3 or SLC27A1 or SLC27A3 or FABP5 or SLC27A4

3296. (No1) (HMR_0183No1)
   4.6296e-05 prot_P05413 [extracellular] + pmet_HMR_0183 [extracellular] -> undecylic acid [cytosol]
   Genes: FABP3

3297. (reversible) (arm) (arm_HMR_0183_REV)
   undecylic acid -> pmet_HMR_0183_REV  (cytosol)
   Genes: FABP3 or SLC27A1 or SLC27A3 or FABP5 or SLC27A4

3298. (reversible) (No1) (HMR_0183_REVNo1)
   4.6296e-05 prot_P05413 [extracellular] + pmet_HMR_0183_REV [cytosol] -> undecylic acid [extracellular]
   Genes: FABP3

3299. (reversible) (No2) (HMR_0183_REVNo2)
   4.6296e-05 prot_Q6PCB7 [extracellular] + pmet_HMR_0183_REV [cytosol] -> undecylic acid [extracellular]
   Genes: SLC27A1

3300. (reversible) (No3) (HMR_0183_REVNo3)
   4.6296e-05 prot_Q5K4L6 [extracellular] + pmet_HMR_0183_REV [cytosol] -> undecylic acid [extracellular]
   Genes: SLC27A3

3301. (reversible) (No4) (HMR_0183_REVNo4)
   4.6296e-05 prot_Q01469 [extracellular] + pmet_HMR_0183_REV [cytosol] -> undecylic acid [extracellular]
   Genes: FABP5

3302. (reversible) (No5) (HMR_0183_REVNo5)
   4.6296e-05 prot_Q6P1M0 [extracellular] + pmet_HMR_0183_REV [cytosol] -> undecylic acid [extracellular]
   Genes: SLC27A4

3303. (No2) (HMR_0183No2)
   4.6296e-05 prot_Q6PCB7 [extracellular] + pmet_HMR_0183 [extracellular] -> undecylic acid [cytosol]
   Genes: SLC27A1

3304. (No3) (HMR_0183No3)
   4.6296e-05 prot_Q5K4L6 [extracellular] + pmet_HMR_0183 [extracellular] -> undecylic acid [cytosol]
   Genes: SLC27A3

3305. (No4) (HMR_0183No4)
   4.6296e-05 prot_Q01469 [extracellular] + pmet_HMR_0183 [extracellular] -> undecylic acid [cytosol]
   Genes: FABP5

3306. (No5) (HMR_0183No5)
   4.6296e-05 prot_Q6P1M0 [extracellular] + pmet_HMR_0183 [extracellular] -> undecylic acid [cytosol]
   Genes: SLC27A4

3307. (arm) (arm_HMR_0664)
   TAG-LD pool -> pmet_HMR_0664  (cytosol)
   Genes: DAGLA or DAGLB

3308. (No1) (HMR_0664No1)
   4.2735e-08 prot_Q9Y4D2 [extracellular] + pmet_HMR_0664 [cytosol] -> TAG-LD pool [endoplasmic reticulum]
   Genes: DAGLA

3309. (reversible) (arm) (arm_HMR_0664_REV)
   TAG-LD pool -> pmet_HMR_0664_REV  (endoplasmic reticulum)
   Genes: DAGLA or DAGLB

3310. (reversible) (No1) (HMR_0664_REVNo1)
   4.2735e-08 prot_Q9Y4D2 [extracellular] + pmet_HMR_0664_REV [endoplasmic reticulum] -> TAG-LD pool [cytosol]
   Genes: DAGLA

3311. (reversible) (No2) (HMR_0664_REVNo2)
   4.2735e-08 prot_Q8NCG7 [extracellular] + pmet_HMR_0664_REV [endoplasmic reticulum] -> TAG-LD pool [cytosol]
   Genes: DAGLB

3312. (No2) (HMR_0664No2)
   4.2735e-08 prot_Q8NCG7 [extracellular] + pmet_HMR_0664 [cytosol] -> TAG-LD pool [endoplasmic reticulum]
   Genes: DAGLB

3313. (arm) (arm_HMR_0730)
   ceramide pool -> pmet_HMR_0730  (cytosol)
   Genes: VAPA or CERT1 or VAPB or CSNK1G2

3314. (No1) (HMR_0730No1)
   pmet_HMR_0730 [cytosol] + 0.0003268 prot_Q9P0L0 [extracellular] -> ceramide pool [endoplasmic reticulum]
   Genes: VAPA

3315. (reversible) (arm) (arm_HMR_0730_REV)
   ceramide pool -> pmet_HMR_0730_REV  (endoplasmic reticulum)
   Genes: VAPA or CERT1 or VAPB or CSNK1G2

3316. (reversible) (No1) (HMR_0730_REVNo1)
   0.0003268 prot_Q9P0L0 [extracellular] + pmet_HMR_0730_REV [endoplasmic reticulum] -> ceramide pool [cytosol]
   Genes: VAPA

3317. (reversible) (No2) (HMR_0730_REVNo2)
   0.0003268 prot_Q9Y5P4 [extracellular] + pmet_HMR_0730_REV [endoplasmic reticulum] -> ceramide pool [cytosol]
   Genes: CERT1

3318. (reversible) (No3) (HMR_0730_REVNo3)
   0.0003268 prot_O95292 [extracellular] + pmet_HMR_0730_REV [endoplasmic reticulum] -> ceramide pool [cytosol]
   Genes: VAPB

3319. (reversible) (No4) (HMR_0730_REVNo4)
   0.0003268 prot_P78368 [extracellular] + pmet_HMR_0730_REV [endoplasmic reticulum] -> ceramide pool [cytosol]
   Genes: CSNK1G2

3320. (No2) (HMR_0730No2)
   0.0003268 prot_Q9Y5P4 [extracellular] + pmet_HMR_0730 [cytosol] -> ceramide pool [endoplasmic reticulum]
   Genes: CERT1

3321. (No3) (HMR_0730No3)
   pmet_HMR_0730 [cytosol] + 0.0003268 prot_O95292 [extracellular] -> ceramide pool [endoplasmic reticulum]
   Genes: VAPB

3322. (No4) (HMR_0730No4)
   0.0003268 prot_P78368 [extracellular] + pmet_HMR_0730 [cytosol] -> ceramide pool [endoplasmic reticulum]
   Genes: CSNK1G2

3323. (arm) (arm_HMR_1392)
   2 H+ + prostaglandin G1 -> pmet_HMR_1392  (cytosol)
   Genes: PTGS2 or PTGS1

3324. (No1) (HMR_1392No1)
   5.2659e-08 prot_P35354 [extracellular] + pmet_HMR_1392 [cytosol] -> H2O [endoplasmic reticulum] + prostaglandin H1 [cytosol]
   Genes: PTGS2

3325. (reversible) (arm) (arm_HMR_1392_REV)
   H2O [endoplasmic reticulum] + prostaglandin H1 [cytosol] -> pmet_HMR_1392_REV [endoplasmic reticulum]
   Genes: PTGS2 or PTGS1

3326. (reversible) (No1) (HMR_1392_REVNo1)
   5.2659e-08 prot_P35354 [extracellular] + pmet_HMR_1392_REV [endoplasmic reticulum] -> 2 H+ [cytosol] + prostaglandin G1 [cytosol]
   Genes: PTGS2

3327. (reversible) (No2) (HMR_1392_REVNo2)
   5.2659e-08 prot_P23219 [extracellular] + pmet_HMR_1392_REV [endoplasmic reticulum] -> 2 H+ [cytosol] + prostaglandin G1 [cytosol]
   Genes: PTGS1

3328. (No2) (HMR_1392No2)
   5.2659e-08 prot_P23219 [extracellular] + pmet_HMR_1392 [cytosol] -> H2O [endoplasmic reticulum] + prostaglandin H1 [cytosol]
   Genes: PTGS1